gmx (ericamanga/SoybeanSeedModel): Exchange and demand reactions
Organism: an organism or community that the file does not name
90 reactions.

Boundary reactions, cytosol, closed by default: 2-phenylethanol; L-ARABINOSE_c; L-ascorbate; coenzyme A; (1,4-beta-D-glucosyl)n; CONIFERYL-ALCOHOL_c; COUMARYL-ALCOHOL_c; laurate; FAD; GDP-beta;-L-fucose; beta;-D-galactose; GSH; UDP-alpha;-D-galacturonate; indole-3-acetate; maltose; methanethiol; 3-phosphoadenylylsulfate; UDP-L-rhamnose; S-adenosyl-L-methionine; SINAPYL-ALCOHOL_c; Tetrahydrofolate; trans-cinnamate; verbascose; XYLAN; 2-oxoglutarate; L-ALPHA-ALANINE_c; L-arginine; L-Asparagine; L-aspartate; citrate; L-cysteine; Ethanol; fumarate; 4-AMINO-BUTYRATE_c; L-glutamine; L-glutamate; Glycolate; Glycine; L-histidine; L-Isoleucine; D-threo-isocitrate; L-Leucine; L-lysine; (S)-malate; L-Methionine; L-ornithine; L-Phenylalanine; L-proline; 5-OXOPROLINE_c; L-Serine; succinate; L-Threonine; L-Tryptophan; L-Tyrosine; urea; L-Valine.
Boundary reactions, cytosol, leaves the system: arachidate; Glycerol; Linoleate; Alpha-linolenate; myristate; oleate; palmitate; raffinose; stachyose; stearate; D-Fructose; beta;-D-glucose; sucrose; CELLWALL_c.
Boundary reactions, plastid, closed by default: CHLOROPHYLL-A_p; CHLOROPHYLL-B_p.
Boundary reactions, cytosol, both ways: CO2; IRON(II); H2O; oxygen; H+; L-Asparagine; L-glutamine; D-Fructose; L-glutamate; L-ALPHA-ALANINE_c.
Boundary reactions, vacuole, closed by default: CA+2_v; K+_v; Phosphate; Sulfate.
Boundary reactions, mitochondrion, closed by default: NITRIC-OXIDE_m.
Boundary reactions, plastid, enters the system: Photon.
Boundary reactions, plastid, leaves the system: STARCH.
Boundary reactions, plastid, both ways: STARCH.